A KEGG organism pathway
Organism: Curtobacterium sp. TC1 (Prokaryotes > Bacteria > Actinomycetota > Curtobacterium)
Genes are placed on KEGG's reference pathway by orthology. The organism may not use every step.
Only part of this genome's gene assignments is listed here.

## Reactions
* D-Glucose 1-phosphate <=> D-Glucose 6-phosphate (R08639, EC 5.4.2.2). Catalysed by phosphoglucomutase: pgm (KZI27_04925).

Name of this pathway: Streptomycin biosynthesis - Curtobacterium sp. TC1
KEGG pathway curo00521
Class: Metabolism > Biosynthesis of other secondary metabolites

Streptomycin is an aminocyclitol-aminoglycoside antibiotic produced by Streptomyces griseus. Streptomycin consists of aminocyclitol (streptidine), 6-deoxyhexose (streptose), and N-methyl-L-glucosamine moieties, which are formed by independent biosynthetic pathways. All of the moieties are derived from D-glucose. The streptidine moiety is synthesized via myo-inositol, which is then oxidized at C-1 and transaminated to give scyllo-inosamine. After phosphorylation, the compound is transamidinated by arginine. The same procedure is repeated at the C-3 position. The streptose moiety is made from D-glucose via a dTDP-glucose pathway. The exact biosynthetic route for the N-methyl-L-glucosamine moiety is unknown, though the biosynthetic gene cluster have been proposed.
